Porphyrin and chlorophyll metabolism in Lacticaseibacillus rhamnosus
Subsystem of Lactobacillus rhamnosus strain 906_LRHA (Tjmoutinho/Lactobacillus), a genome-scale metabolic model of Lacticaseibacillus rhamnosus. It holds 14 reactions and 3 genes.
The model file names no subsystems; reactions are grouped by the subsystem or pathway that their identifiers have in BiGG, VMH, KEGG or MetaCyc, so a group may be only a fragment of its pathway.

reaction | equation | compartment | EC | gene rule | PMID
rxn06937_c: L-Glutamate:tRNA(Glu) ligase (AMP-forming) | ATP + L-Glutamate + tRNA-Glu -> PPi + AMP + H+ + L-Glutamyl-tRNA-Glu | cytosol | 6.1.1.17, 6.1.1.24 | 47715__SBML_DOTrSBML_DOT__peg_._1375 | -
rxn02303_c: Coproporphyrinogen:oxygen oxidoreductase(decarboxylating) | O2 + 2 H+ + CoproporphyrinogenIII <-> 2 H2O + 2 CO2 + ProtoporphyrinogenIX | cytosol | 1.3.3.3 | 47715__SBML_DOTrSBML_DOT__peg_._1491 | -
rxn00224_c: protoheme ferro-lyase (protoporphyrin-forming) | Protoporphyrin + Fe2+ <-> Heme + 2 H+ | cytosol | 4.99.1.1 | 47715__SBML_DOTrSBML_DOT__peg_._1869 | -
rxn05029_c: ATP:cobinamide Cobeta-adenosyltransferase | ATP + H+ + Cobinamide -> Triphosphate + Adenosyl cobinamide | cytosol | 2.5.1.17 | - | -
rxn04413_c: rxn04413 | GTP + Adenosyl cobinamide -> GDP + H+ + Adenosyl cobinamide phosphate | cytosol | 2.7.1.156 | - | -
rxn03537_c: Adenosyl cobinamide phosphate guanyltransferase | GTP + Adenosyl cobinamide phosphate -> PPi + H+ + Adenosylcobinamide-GDP | cytosol | 2.7.7.62 | - | -
rxn03538_c: Adenosylcobalamin 5'-phosphate synthase | alpha-Ribazole + Adenosylcobinamide-GDP -> H+ + GMP + Calomide | cytosol | 2.7.8.26 | - | -
rxn02304_c: Protoporphyrinogen-IX:oxygen oxidoreductase | 6 H2O + 2 Protoporphyrin -> 3 O2 + 2 ProtoporphyrinogenIX | cytosol | 1.3.3.4 | - | -
rxn02897_c: Nicotinate-nucleotide:dimethylbenzimidazole phospho-D-ribosyltransferase | Nicotinate ribonucleotide + Dimethylbenzimidazole -> H+ + Niacin + alpha-Ribazole 5'-phosphate | cytosol | 2.4.2.21 | - | -
rxn03150_c: alpha-ribazole 5-phosphate phosphatase | H2O + alpha-Ribazole 5'-phosphate -> Phosphate + alpha-Ribazole | cytosol | 3.1.3.73 | - | -
rxn02288_c: Uroporphyrinogen-III carboxy-lyase | 4 CO2 + CoproporphyrinogenIII -> 4 H+ + UroporphyrinogenIII | cytosol | 4.1.1.37 | - | -
rxn02287_c: S-Adenosyl-L-methionine:uroporphyrin-III C-methyltransferase | 2 S-Adenosyl-L-methionine + UroporphyrinogenIII -> 2 S-Adenosyl-homocysteine + H+ + Precorrin 2 | cytosol | 2.1.1.107 | - | -
rxn02774_c: S-Adenosyl-L-methionine:uroporphyrin-III C-methyltransferase | NAD + Precorrin 2 -> NADH + 2 H+ + Sirohydrochlorin | cytosol | 1.3.1.76 | - | -
rxn02056_c: S-Adenosyl-L-methionine:uroporphyrin-III C-methyltransferase | Sirohydrochlorin + Fe2+ -> 2 H+ + Siroheme | cytosol | 4.99.1.4 | - | -